Core_model_1_0_0_alpha (Subasree514/Flux_Simulations): chlorophyll cycle
Organism: an organism or community that the file does not name
5 reactions.

1. RXN1F-66:NIL, EC 2.5.1.62
   CHLOROPHYLLIDE-A + PHYTYL-PYROPHOSPHATE + H+ <-> CHLOROPHYLL-A + PPi  (plastid)

2. RXN-7676:Chlorophyllide-a oxygenase, EC 1.13.12.14
   CHLOROPHYLLIDE-A + NADPH + OXYGEN-MOLECULE + H+ -> 7-hydroxychlorophyllide a + NADP + H2O  (plastid)

3. RXN-7677:Chlorophyllide-a oxygenase, EC 1.13.12.14
   7-hydroxychlorophyllide a + NADPH + OXYGEN-MOLECULE + H+ -> chlorophyllide b + NADP + 2 H2O  (plastid)

4. RXN-7674:NIL, EC 2.5.1.-
   chlorophyllide b + PHYTYL-PYROPHOSPHATE + 2 H+ -> CHLOROPHYLL-B + PPi  (plastid)

5. RXN-7679:NIL, EC 1.17.7.-
   7-hydroxychlorophyll a + 2 H+ + 2 Reduced_ferredoxins -> CHLOROPHYLL-A + 2 Oxidized_ferredoxins + H2O  (plastid)